PaH2_transposed_filled_constrained (YahyaFarooqi/AntiGEM): genome-scale metabolic model of Bacillus subtilis subsp. subtilis str. 168
File PaH2_transposed_filled_constrained.xml in the GitHub repository YahyaFarooqi/AntiGEM.

The model has 351 reactions, 356 metabolites and 348 genes. Metabolites by compartment: cytosol 335, extracellular space 21.
The model file names no subsystems; reactions are grouped by the subsystem or pathway that their identifiers have in BiGG, VMH, KEGG or MetaCyc, so a group may be only a fragment of its pathway.

Subsystems (reactions, genes):
- Lipids: 28, 21
- Nucleotide Salvage Pathway: 28, 21
- Cofactor and Prosthetic Group Biosynthesis: 24, 24
- Exchange and demand reactions: 17, 0
- Membrane Lipid Metabolism: 17, 10
- Purine and Pyrimidine Biosynthesis: 17, 16
- Cell Envelope Biosynthesis: 17, 18
- Valine, leucine, and isoleucine metabolism: 15, 14
- Transport: 12, 19
- Tyrosine, Tryptophan, and Phenylalanine Metabolism: 12, 13
- Glycolysis / Gluconeogenesis: 11, 15
- Arginine and proline metabolism: 10, 15
- Amino acids and related molecules: 9, 10
- Threonine and Lysine Metabolism: 9, 11
- Cell wall: 9, 13
- Folate Metabolism: 8, 10
- Transport, extracellular: 8, 4
- Methionine Metabolism: 7, 6
- Pentose phosphate pathway: 7, 5
- Fatty acid synthesis: 7, 9
- Histidine metabolism: 6, 6
- Fatty Acid Degradation: 5, 9
- Citric Acid Cycle: 5, 10
- Alternate Carbon Metabolism: 5, 4
- Alanine and Aspartate Metabolism: 4, 6
- Glycine and Serine Metabolism: 4, 4
- Nucleotides and nucleic acids: 4, 6
- Membrane bioenergetics: 3, 10
- Valine, leucine and isoleucine degradation: 3, 4
- Pyruvate metabolism: 2, 2
- Coenzymes and prosthetic groups: 2, 2
- Biomass and maintenance functions: 2, 0
- Oxidative Phosphorylation: 2, 12
- Nucleotide Metabolism: 2, 2
- Purine metabolism: 2, 2
- Terpenoid backbone biosynthesis: 2, 0
- Teichoic acid biosynthesis: 2, 3
- Glutamate metabolism: 2, 3
- Glyoxylate and dicarboxylate metabolism: 2, 4
- Anaplerotic Reactions: 2, 2
- Ubiquinone and other terpenoid-quinone biosynthesis: 1, 1
- Methane metabolism: 1, 4
- Fructose and mannose metabolism: 1, 2
- Carbohydrate Metabolism: 1, 1
- Sulfur metabolism: 1, 1
- Alternate Carbon, Butanediol Metabolism: 1, 7
- Purine metabolism (De novo): 1, 2
- Glycerolipid metabolism: 1, 2
- ROS Detoxification: 1, 3
- Cholesterol metabolism: 1, 0
- Folate biosynthesis: 1, 1
- Butanoate metabolism: 1, 0
- Glycerophospholipid metabolism: 1, 1
- Pyrimidine metabolism: 1, 1
- Nucleotides: 1, 1
- Carbohydrates and related molecules: 1, 3
- Phosphate and sulfur: 1, 2
- Aminosugars metabolism: 1, 2

Biomass reaction B subtilis biomass  demand: 0.000367 10-Formyltetrahydrofolate + 0.266902 L-Alanine + 0.00467 AMP + 0.193021 L-Arginine + 0.147987 L-Asparagine + 0.148014 L-Aspartate + 105.053 ATP + 0.003205 Calcium + 5e-06 Cardiolipin B subtilis + 0.000251 CDP + 0.001042 CMP + 0.038902 CTP + 0.05699 L-Cysteine + 0.00011 Diglucosyl 1 2 diacylglycerol + 0.022982 DATP + 0.01738 DCTP + 0.017398 DGTP + 0.022899 DTTP + 0.00345 Iron (Fe3+) + 0.00018 GDP + 0.260335 L-Glutamine + 0.260378 L-Glutamate + 0.408288 Glycine + 0.000503 GMP + 0.003624 Glycerol teichoic acid n45 unlinked unsubstituted + 0.002347 Glycerol teichoic acid n45 unlinked D ala substituted + 0.001819 Glycerol teichoic acid n45 unlinked glucose substituted + 0.062667 GTP + 105 H2O + 0.081739 L-Histidine + 0.269905 L-Isoleucine + 0.706312 Potassium + 0.346445 L-Leucine + 7e-06 Lipoteichoic acid n24 linked glucose substituted + 6e-06 Lipoteichoic acid n24 linked N acetyl D glucosamine + 1.8e-05 Lipoteichoic acid n24 linked D alanine substituted + 1.5e-05 Lipoteichoic acid n24 linked unsubstituted + 0.323093 L-Lysine + 2.2e-05 Lysylphophatidylglycerol + 8.6e-05 Monoglucosyl 1 2 diacylglycerol + 0.113326 L-Methionine + 0.101714 Magnesium + 0.000266 Menaquinol 7 + 0.016164 Nicotinamide adenine dinucleotide + 0.000934 Nicotinamide adenine dinucleotide phosphate + 0.000216 Nicotinamide adenine dinucleotide phosphate - reduced + 0.101817 Peptidoglycan subunit of Bacillus subtilis + 0.000176 Phosphatidylglycerol B subtils + 0.175939 L-Phenylalanine + 0.000918 Diphosphate + 0.160642 L-Proline + 0.00056 Phosphatidylethanolamine B subtilis + 0.216213 L-Serine + 6.6e-05 Triglucosyl 1 2 diacylglycerol + 0.003112 Minor teichoic acid acetylgalactosamine glucose phosphate n30 + 0.186317 L-Threonine + 0.054336 L-Tryptophan + 0.110824 L-Tyrosine + 0.041501 UTP + 0.306734 L-Valine => 104.997 ADP + 105 H+ + 104.986 Phosphate